Organism: Homo sapiens
Category: Metabolite Pathway / Metabolic

Description
A triglyceride (TG, triacylglycerol, TAG, or triacylglyceride) is an ester derived from glycerol and three fatty acids. Triglycerides are the main constituents of body fat in humans and other animals, as well as vegetable fat. They are also present in the blood to enable the bidirectional transference of adipose fat and blood glucose from the liver, and are a major component of human skin oils. (Wikipedia) De novo biosynthesis of triglycerides is also known as the phosphatidic acid pathway, and it is mainly associated with the liver and adipose tissue. All membrane-localized enzymes are coloured dark green in the image. First, dihydroxyacetone phosphate (or glycerone phosphate) from glycolysis is used by the cytosolic enzyme glycerol-3-phosphate dehydrogenase [NAD(+)] to synthesize sn-glycerol 3-phosphate. Second, the mitochondrial outer membrane enzyme glycerol-3-phosphate acyltransferase esterifies an acyl-group to the sn-1 position of sn-glycerol 3-phosphate to form 1-acyl-sn-glycerol 3-phosphate (lysophosphatidic acid or LPA). The next three steps are localized to the endoplasmic reticulum membrane. The enzyme 1-acyl-sn-glycerol-3-phosphate acyltransferase converts LPA into phosphatidic acid (1,2-diacyl-sn-glycerol 3-phosphate) by esterifying an acyl-group to the sn-2 position of the glycerol backbone. Next, magnesium-dependent phosphatidate phosphatase catalyzes the conversion of phosphatidic acid into diacylglycerol. Last, the enzyme diacylglycerol O-acyltransferase synthesizes triacylglycerol from diacylglycerol and a fatty acyl-CoA.

Steps
1. NADH + Dihydroxyacetone phosphate + Hydrogen Ion => NAD + Glycerol 3-phosphate; catalysed by Glycerol-3-phosphate dehydrogenase [NAD(+)], cytoplasmic (GPD1)
2. Docosanoyl-CoA + Glycerol 3-phosphate => Coenzyme A + LPA(22:0/0:0); catalysed by Glycerol-3-phosphate acyltransferase 1, mitochondrial (GPAM)
3. Pentadecanoyl-CoA + LPA(22:0/0:0) => Coenzyme A + PA(22:0/15:0); catalysed by 1-acyl-sn-glycerol-3-phosphate acyltransferase alpha (AGPAT1)
4. Water + PA(22:0/15:0) => DG(22:0/15:0/0:0) + Phosphate; catalysed by Phosphatidate phosphatase LPIN1 (LPIN1)
5. DG(22:0/15:0/0:0) + Erucoyl-CoA => Coenzyme A + TG(22:0/15:0/22:1(13Z)); catalysed by Diacylglycerol O-acyltransferase 1 (DGAT1)

Linked pathways
Glycolysis via Dihydroxyacetone phosphate

Proteins
Glycerol-3-phosphate acyltransferase 1, mitochondrial (GPAM, Q9HCL2); Glycerol-3-phosphate dehydrogenase [NAD(+)], cytoplasmic (GPD1, P21695); 1-acyl-sn-glycerol-3-phosphate acyltransferase alpha (AGPAT1, Q99943); Diacylglycerol O-acyltransferase 1 (DGAT1, O75907); Phosphatidate phosphatase LPIN1 (LPIN1, Q14693)

Metabolites
Coenzyme A; DG(22:0/15:0/0:0); Dihydroxyacetone phosphate; Docosanoyl-CoA; Erucoyl-CoA; Glycerol 3-phosphate; Hydrogen Ion; LPA(22:0/0:0); NAD; NADH; PA(22:0/15:0); Pentadecanoyl-CoA; Phosphate; TG(22:0/15:0/22:1(13Z)); Water

References
PMID 18238778, PMID 21873652, PMID 16214399, PMID 8944226, PMID 24549054, PMID 7772607, PMID 14702039, PMID 17974005

Pathway: De Novo Triacylglycerol Biosynthesis TG(22:0/15:0/22:1(13Z)) (SMP0019508, PW020383)